Cardiolipin Biosynthesis CL(18:4(6Z,9Z,12Z,15Z)/20:5(5Z,8Z,11Z,14Z,17Z)/22:6(4Z,7Z,10Z,13Z,16Z,19Z)/22:5(7Z,10Z,13Z,16Z,19Z)) (SMP0661011)

Organism: Rattus norvegicus
Category: Metabolite Pathway / Metabolic

Description:
Cardiolipin (CL) is an important component of the inner mitochondrial membrane where it constitutes about 20% of the total lipid composition. It is essential for the optimal function of numerous enzymes that are involved in mitochondrial energy metabolism (Wikipedia). Cardiolipin biosynthesis occurs mainly in the mitochondria, but there also exists an alternative synthesis route for CDP-diacylglycerol that takes place in the endoplasmic reticulum. This second route may supplement this pathway. All membrane-localized enzymes are coloured dark green in the image. First, dihydroxyacetone phosphate (or glycerone phosphate) from glycolysis is used by the cytosolic enzyme glycerol-3-phosphate dehydrogenase [NAD(+)] to synthesize sn-glycerol 3-phosphate. Second, the mitochondrial outer membrane enzyme glycerol-3-phosphate acyltransferase esterifies an acyl-group to the sn-1 position of sn-glycerol 3-phosphate to form 1-acyl-sn-glycerol 3-phosphate (lysophosphatidic acid or LPA). Third, the enzyme 1-acyl-sn-glycerol-3-phosphate acyltransferase converts LPA into phosphatidic acid (PA or 1,2-diacyl-sn-glycerol 3-phosphate) by esterifying an acyl-group to the sn-2 position of the glycerol backbone. PA is then transferred to the inner mitochondrial membrane to continue cardiolipin synthesis. Fourth, magnesium-dependent phosphatidate cytidylyltransferase catalyzes the conversion of PA into CDP-diacylglycerol. Fifth, CDP-diacylglycerol--glycerol-3-phosphate 3-phosphatidyltransferase synthesizes phosphatidylglycerophosphate (PGP). Sixth, phosphatidylglycerophosphatase and protein-tyrosine phosphatase dephosphorylates PGP to form phosphatidylglycerol (PG). Last, cardiolipin synthase catalyzes the synthesis of cardiolipin by transferring a phosphatidyl group from a second CDP-diacylglycerol to PG. It requires a divalent metal cation cofactor.

References:
PMID 15057822, PMID 22673903, PMID 15489334, PMID 15632090